One subsystem of 469616.30 (emmamglass/Bacterial_Pathogens_GENRE_Database), a genome-scale metabolic model of Fusobacterium mortiferum ATCC 9817: 3 reactions and 3 genes.
The model file names no subsystems; reactions are grouped by the subsystem or pathway that their identifiers have in BiGG, VMH, KEGG or MetaCyc, so a group may be only a fragment of its pathway.
The model names genes by KEGG entries, such as hpaz:K756_11830. These are probably homologs, not this organism's own genes.

reaction | equation | compartment | EC | gene rule | PMID
(5-L-Glutamyl)-Peptide:Taurine 5-Glutamyltransferase | (5-L-Glutamyl)-peptide + Taurine <=> 5-Glutamyl-taurine + Peptide | cytosol | 2.3.2.2 | hpaz:K756_11830 | -
Acetate Kinase (Ec:2.7.2.1) | ATP + Acetate <=> Acetylphosphate + ADP | cytosol | 2.7.2.1, 2.7.2.15 | fmo:C4N19_11610 | -
Acetyl-Coa:Phosphate Acetyltransferase | Phosphate + Acetyl-CoA <=> CoA + Acetylphosphate | cytosol | 2.3.1.8 | fmo:C4N19_11615 | -

Genes: hpaz:K756_11830, fmo:C4N19_11610, fmo:C4N19_11615

Subsystem: Taurine and hypotaurine metabolism